One subsystem of B_producta (DriesClose/Validation-PaRMMoSaHN), a genome-scale metabolic model of an organism or community that the file does not name: 10 reactions and 12 genes.

reaction | equation | compartment | EC | gene rule | PMID
3alpha-Hydroxy-5beta-cholanate:NAD+ oxidoreductase | NAD + Lithocholate <-> H+ + NADH + 3-Oxo-5beta-cholanate | cytosol | 1.1.1.52 | OCPOBL_03325 or OCPOBL_15240 or OCPOBL_19790 | -
3,7,12-trioxo-5beta-cholanate dehydrogenase | NAD + Cholate <-> H+ + NADH + (5beta,7alpha,12alpha)-7,12-dihydroxy-3-oxocholan-24-oate | cytosol | 1.1.1.52 | OCPOBL_03325 or OCPOBL_19790 | -
BAIAEUBSP-RXN | NAD + Choloyl-CoA <-> 2 H+ + NADH + 3-dehydrocholoyl-CoA | cytosol | 1.1.1.395 | OCPOBL_03325 | -
3-dehydro-bile acid Δ4,6-reductase | H+ + NADH + 12alpha-Hydroxy-3-oxochola-4,6-dienoate -> NAD + 12-alpha-hydroxy-3 oxochol-4-enoate | cytosol | 1.3.1.116 | OCPOBL_01400 or OCPOBL_02050 or OCPOBL_03575 or OCPOBL_09800 or OCPOBL_15855 or OCPOBL_18790 or OCPOBL_25325 | -
rxn43871_c0 | H+ + NADH + 12-alpha-hydroxy-3 oxochol-4-enoate -> NAD + (5beta,12alpha)-12-hydroxy-3-oxocholan-24-oate | cytosol | 1.3.1.114 | OCPOBL_06180 or OCPOBL_08115 | -
3alpha-hydroxycholanate dehydrogenase (NAD+) utilizing DCA | NAD + Deoxycholate <-> H+ + NADH + (5beta,12alpha)-12-hydroxy-3-oxocholan-24-oate | cytosol | - | OCPOBL_03325 or OCPOBL_15240 or OCPOBL_19790 | -
3-hydroxy bile acid-CoA-ester 3-dehydrogenase | NAD + Chenodeoxycholoyl-CoA <-> 2 H+ + NADH + 3-dehydrochenodeoxycholoyl-CoA | cytosol | 1.1.1.395 | OCPOBL_03325 | -
3-alpha hydroxysteroid dehydrogenase, NAD+ dependent | NAD [cytosol] + Cholate [extracellular space] <-> H+ [cytosol] + NADH [cytosol] + (5beta,7alpha,12alpha)-7,12-dihydroxy-3-oxocholan-24-oate [extracellular space] | several | 1.1.1.52 | OCPOBL_03325 or OCPOBL_19790 | -
3-dehydro-bile acid Δ4,6-reductase | H+ + NADH + 3-oxochol-4,6-dienoate-c0 -> NAD + 3-oxochol-4-en-24-oate-c0 | cytosol | 1.3.1.116 | OCPOBL_01400 or OCPOBL_02050 or OCPOBL_03575 or OCPOBL_09800 or OCPOBL_15855 or OCPOBL_18790 or OCPOBL_25325 | -
3-dehydro-bile acid Δ4,6-reductase | H+ + NADH + 3-oxochol-4-en-24-oate-c0 -> NAD + 3-Oxo-5beta-cholanate | cytosol | 1.3.1.114 | OCPOBL_06180 or OCPOBL_08115 | -

Genes: OCPOBL_03325, OCPOBL_15240, OCPOBL_19790, OCPOBL_01400, OCPOBL_02050, OCPOBL_03575, OCPOBL_09800, OCPOBL_15855, OCPOBL_18790, OCPOBL_25325, OCPOBL_06180, OCPOBL_08115

Subsystem: bile acid 7beta-dehydroxylation